# Xylene degradation - Escherichia coli K-12 W3110
KEGG pathway ecj00622
Organism: Escherichia coli K-12 W3110 (Prokaryotes > Bacteria > Enterobacteria > Escherichia)
Genes are placed on KEGG's reference pathway by orthology. The organism may not use every step.
Class: Metabolism > Xenobiotics biodegradation and metabolism

Reactions
  2-Hydroxy-2,4-pentadienoate => 4-Hydroxy-2-oxopentanoate. 2-Hydroxy-2,4-pentadienoate + H2O <=> 4-Hydroxy-2-oxopentanoate (R02601, EC 4.2.1.80). Catalysed by 2-keto-4-pentenoate hydratase: mhpD (JW0341).
  4-Hydroxy-2-oxopentanoate => Pyruvate + Acetaldehyde. Acetaldehyde + Pyruvate <=> 4-Hydroxy-2-oxopentanoate (R00750, EC 4.1.3.39). Catalysed by 4-hydroxy 2-oxovalerate aldolase: mhpE (JW0343).
  Acetaldehyde <=> Acetyl-CoA. Acetaldehyde + CoA + NAD+ <=> Acetyl-CoA + NADH + H+ (R00228, EC 1.2.1.10). Catalysed by acetaldehyde dehydrogenase: mhpF (JW0342).
  2-Hydroxy-5-methyl-cis,cis-muconate <=> 2-Oxo-5-methyl-cis-muconate (R05389, EC 5.3.2.6). Catalysed by 4-oxalocrotonate tautomerase: ydcE (JW1456).

Compounds on the reference map, across all species
Pyruvate; Acetyl-CoA; Acetaldehyde; Propanoyl-CoA; Propanal; 2-Hydroxy-2,4-pentadienoate; Toluate; 2,3-Dihydroxytoluene; 4-Hydroxy-2-oxopentanoate; 2-Hydroxy-6-keto-2,4-heptadienoate; p-Cymene; p-Cumic alcohol; 4-Isopropylbenzaldehyde; p-Cumate; cis-2,3-Dihydroxy-2,3-dihydro-p-cumate; 2,3-Dihydroxy-p-cumate; 2-Hydroxy-3-carboxy-6-oxo-7-methylocta-2,4-dienoate; 2-Hydroxy-6-oxo-7-methylocta-2,4-dienoate; 1,6-Dihydroxy-5-methylcyclohexa-2,4-dienecarboxylate; cis-1,2-Dihydroxy-4-methylcyclohexa-3,5-diene-1-carboxylate; 4-Methylcatechol; 1,2-Dihydroxy-6-methylcyclohexa-3,5-dienecarboxylate; p-Xylene; 4-Methylbenzyl alcohol; p-Tolualdehyde; 2-Hydroxy-5-methyl-cis,cis-muconic semialdehyde; 4-Hydroxy-2-oxohexanoic acid; m-Xylene; 3-Methylbenzaldehyde; m-Methylbenzoate; o-Xylene; 2-Methylbenzyl alcohol; 2-Methylbenzaldehyde; o-Toluate; 3-Methylbenzyl alcohol; 2-Hydroxy-5-methyl-cis,cis-muconate; 2-Oxo-5-methyl-cis-muconate; 2-Hydroxy-cis-hex-2,4-dienoate

Related pathways
  Glycolysis / Gluconeogenesis; Citrate cycle (TCA cycle); Toluene degradation; Propanoate metabolism
